Lactobacillus plantarum strain PS128 (Tjmoutinho/Lactobacillus): Pentose phosphate pathway
Organism: Lactiplantibacillus plantarum
13 reactions and 21 genes.
The model file names no subsystems; reactions are grouped by the subsystem or pathway that their identifiers have in BiGG, VMH, KEGG or MetaCyc, so a group may be only a fragment of its pathway.

1. ATP:D-ribose 5-phosphotransferase (rxn00772_c), EC 2.7.1.15
   ATP + D-Ribose ⇌ ADP + H+ + ribose-5-phosphate  (cytosol)
   Genes: 1590_._148_._peg_._2047 or 1590_._148_._peg_._2348

2. ATP:D-ribose-5-phosphate diphosphotransferase (rxn00770_c), EC 2.7.6.1
   ATP + ribose-5-phosphate ⇌ AMP + H+ + PRPP  (cytosol)
   Genes: 1590_._148_._peg_._1588 or 1590_._148_._peg_._198

3. Sedoheptulose-7-phosphate:D-glyceraldehyde-3-phosphate glycolaldehyde transferase (rxn01200_c), EC 2.2.1.1
   Glyceraldehyde3-phosphate + Sedoheptulose7-phosphate ⇌ ribose-5-phosphate + D-Xylulose5-phosphate  (cytosol)
   Genes: 1590_._148_._peg_._1113 or 1590_._148_._peg_._2150

4. D-Ribose 1,5-phosphomutase (rxn00778_c), EC 5.4.2.2, 5.4.2.7
   Ribose 1-phosphate ⇌ ribose-5-phosphate  (cytosol)
   Genes: 1590_._148_._peg_._1963 or 1590_._148_._peg_._1995

5. D-Ribulose-5-phosphate 3-epimerase (rxn01116_c), EC 5.1.3.1
   D-Ribulose5-phosphate ⇌ D-Xylulose5-phosphate  (cytosol)
   Genes: 1590_._148_._peg_._652 or 1590_._148_._peg_._1012

6. D-Xylulose 5-phosphate D-glyceraldehyde-3-phosphate-lyase (adding phosphate; acetyl-phosphate-forming) (rxn01187_c), EC 4.1.2.22, 4.1.2.9
   Phosphate + D-Xylulose5-phosphate → H2O + Glyceraldehyde3-phosphate + Acetylphosphate  (cytosol)
   Genes: 1590_._148_._peg_._2138 or 1590_._148_._peg_._2684

7. sedoheptulose-7-phosphate:D-glyceraldehyde-3-phosphate glyceronetransferase (rxn01333_c), EC 2.2.1.2
   Glyceraldehyde3-phosphate + Sedoheptulose7-phosphate ⇌ D-fructose-6-phosphate + D-Erythrose4-phosphate  (cytosol)
   Genes: 1590_._148_._peg_._2088 or 1590_._148_._peg_._2149 or 1590_._148_._peg_._2640

8. ATP:2-dehydro-3-deoxy-D-gluconate 6-phosphotransferase (rxn01123_c), EC 2.7.1.178, 2.7.1.45
   ATP + 2-keto-3-deoxygluconate ⇌ ADP + H+ + 2-Keto-3-deoxy-6-phosphogluconate  (cytosol)
   Genes: 1590_._148_._peg_._1924

9. Deoxyribokinase (rxn01987_c), EC 2.7.1.15
   ADP + H+ + deoxyribose-5-phosphate ⇌ ATP + Thyminose  (cytosol)
   Genes: 1590_._148_._peg_._2047 or 1590_._148_._peg_._2348

10. ATP:D-Gluconate 6-phosphotransferase (rxn01275_c), EC 2.7.1.12
   ATP + GLCN ⇌ ADP + H+ + 6-Phospho-D-gluconate  (cytosol)
   Genes: 1590_._148_._peg_._966 or 1590_._148_._peg_._966

11. 6-Phospho-D-gluconate:NADP+ 2-oxidoreductase (decarboxylating) (rxn01115_c), EC 1.1.1.351, 1.1.1.44
   NADP + 6-Phospho-D-gluconate → NADPH + CO2 + D-Ribulose5-phosphate  (cytosol)
   Genes: 1590_._148_._peg_._724 or 1590_._148_._peg_._965

12. beta-D-Glucose-6-phosphate:NADP+ 1-oxoreductase (rxn01975_c), EC 1.1.1.49
   NADP + beta-D-Glucose 6-phosphate ⇌ NADPH + H+ + 6-phospho-D-glucono-1-5-lactone  (cytosol)
   Genes: 1590_._148_._peg_._2703

13. 6-Phospho-D-glucono-1,5-lactone lactonohydrolase (rxn01476_c), EC 3.1.1.31
   H2O + 6-phospho-D-glucono-1-5-lactone → H+ + 6-Phospho-D-gluconate  (cytosol)
   Genes: 1590_._148_._peg_._155

Genes: 1590_._148_._peg_._2047, 1590_._148_._peg_._2348, 1590_._148_._peg_._1924, 1590_._148_._peg_._652, 1590_._148_._peg_._1012, 1590_._148_._peg_._155, 1590_._148_._peg_._2088, 1590_._148_._peg_._2149, 1590_._148_._peg_._2640, 1590_._148_._peg_._1588, 1590_._148_._peg_._198, 1590_._148_._peg_._724, 1590_._148_._peg_._965, 1590_._148_._peg_._2138, 1590_._148_._peg_._2684, 1590_._148_._peg_._1113, 1590_._148_._peg_._2150, 1590_._148_._peg_._966, 1590_._148_._peg_._2703, 1590_._148_._peg_._1963, 1590_._148_._peg_._1995